. (ModelSEED/MicrobiomeNotebooks): Reactions with no subsystem (part 2 of 2)
Organism: Holdemania filiformis DSM 12042
210 reactions and 204 genes.

reaction | equation | compartment | EC | gene rule | PMID
rxn10060_c0: NAD kinase (dTTP) | NAD + TTP → NADP + H+ + dTDP | cytosol | 2.7.1.23 | DKNBGD_16950 | -
rxn10307_c0: palmitoyl-lipoteichoic acid synthesis (n=24), linked, N-acetylglucosamine substituted | 24 UDP-N-acetylglucosamine + Palmitoyllipoteichoic acid (n=24), linked, unsubstituted ⇌ 24 UDP + Palmitoyllipoteichoic acid (n=24), linked, N-acetyl-D-glucosamine | cytosol | 2.7.8.- | DKNBGD_02890 | -
rxn12638_c0: methionyl aminopeptidase | H2O + gly-pro-L → Glycine + L-Proline | cytosol | - | DKNBGD_12770 or DKNBGD_16325 or DKNBGD_14445 or DKNBGD_13495 or DKNBGD_13495 | -
rxn05248_c0: FACOAL150(anteiso) | ATP + CoA + fa4 → PPi + AMP + fa4coa | cytosol | 6.2.1.3 | DKNBGD_10805 | -
rxn08078_c0: N-Acetyl-D-glucosamine(anhydrous)N-Acetylmuramyl-tetrapeptide beta -1,4-N-acetylglucosaminidase | H2O + N-Acetyl-D-glucosamine(anhydrous)N-Acetylmuramyl-tetrapeptide ⇌ N-Acetyl-D-glucosamine + 1,6-anhydrous-N-Acetylmuramyl-tetrapeptide | cytosol | - | DKNBGD_10690 | -
rxn08124_c0: anhydrous-N-Acetylmuramyl-tetrapeptide amidase | H2O + 1,6-anhydrous-N-Acetylmuramyl-tetrapeptide ⇌ L-alanine-D-glutamate-meso-2,6-diaminoheptanedioate-D-alanine + 1,6-anhydrous-N-Acetylmuramate | cytosol | - | DKNBGD_12340 or DKNBGD_16170 | -
rxn08076_c0: N-Acetyl-D-glucosamine(anhydrous)N-Acetylmuramyl-tetrapeptide amidase | H2O + N-Acetyl-D-glucosamine(anhydrous)N-Acetylmuramyl-tetrapeptide ⇌ L-alanine-D-glutamate-meso-2,6-diaminoheptanedioate-D-alanine + N-Acetyl-D-glucosamine(anhydrous)N-Acetylmuramic acid | cytosol | - | DKNBGD_12340 or DKNBGD_16170 | -
rxn08073_c0: N-Acetyl-D-glucosamine(anhydrous)N-Acetylmuramyl-tripeptide amidase | H2O + N-Acetyl-D-glucosamine(anhydrous)N-Acetylmuramyl-tripeptide ⇌ L-alanine-D-glutamate-meso-2,6-diaminoheptanedioate + N-Acetyl-D-glucosamine(anhydrous)N-Acetylmuramic acid | cytosol | - | DKNBGD_12340 or DKNBGD_16170 | -
rxn08123_c0: anhydrous-N-Acetylmuramyl-tripeptide amidase | H2O + 1,6-anhydrous-N-Acetylmuramyl-tripeptide ⇌ L-alanine-D-glutamate-meso-2,6-diaminoheptanedioate + 1,6-anhydrous-N-Acetylmuramate | cytosol | - | DKNBGD_12340 or DKNBGD_16170 | -
rxn08792_c0: lactate oxidation | L-Lactate + Ubiquinone-8 → Pyruvate + Ubiquinol-8 | cytosol | 1.1.2.3 | DKNBGD_14030 or DKNBGD_14080 or DKNBGD_14030 | -
rxn00460_c0: UTP:pyruvate 2-O-phosphotransferase | Pyruvate + UTP → UDP + Phosphoenolpyruvate + H+ | cytosol | 2.7.1.40 | DKNBGD_09900 | -
rxn00411_c0: CTP:pyruvate 2-O-phosphotransferase | Pyruvate + CTP → Phosphoenolpyruvate + H+ + CDP | cytosol | 2.7.1.40 | DKNBGD_09900 | -
rxn10256_c0: isopentadecanoyl-Diacylglycerol kinase | ATP + 1,2-Diisopentadecanoyl-sn-glycerol ⇌ ADP + 1,2-diisopentadecanoyl-sn-glycerol 3-phosphate | cytosol | 2.7.1.107 | DKNBGD_06640 | -
rxn10223_c0: isopentadecanoyl-phosphatidate cytidylyltransferase | CTP + 1,2-diisopentadecanoyl-sn-glycerol 3-phosphate → PPi + H+ + CDP-1,2-diisopentadecanoylglycerol | cytosol | 2.7.7.41 | DKNBGD_06435 | -
rxn10314_c0: anteisopentadecanoyl-lipoteichoic acid synthesis (n=24), linked, N-acetylglucosamine substituted | 24 UDP-N-acetylglucosamine + Anteisopentadecanoyllipoteichoic acid (n=24), linked, unsubstituted ⇌ 24 UDP + Anteisopentadecanoyllipoteichoic acid (n=24), linked, N-acetyl-D-glucosamine | cytosol | 2.7.8.- | DKNBGD_02890 | -
rxn08300_c0: diacylglycerol kinase (n-C18:1) | ATP + 1,2-Diacyl-sn-glycerol dioctadec-11-enoyl ⇌ ADP + 1,2-dioctadec-11-enoyl-sn-glycerol 3-phosphate | cytosol | 2.7.1.107 | DKNBGD_06640 | -
rxn08312_c0: CDP-diacylglycerol synthetase (n-C18:1) | CTP + 1,2-dioctadec-11-enoyl-sn-glycerol 3-phosphate → PPi + H+ + CDP-1,2-dioctadec-11-enoylglycerol | cytosol | 2.7.7.41 | DKNBGD_06435 | -
rxn08297_c0: diacylglycerol kinase (n-C16:0) | ATP + 1,2-Diacyl-sn-glycerol dihexadecanoyl → ADP + 1,2-dihexadecanoyl-sn-glycerol 3-phosphate | cytosol | 2.7.1.107 | DKNBGD_06640 | -
rxn08309_c0: CDP-diacylglycerol synthetase (n-C16:0) | CTP + 1,2-dihexadecanoyl-sn-glycerol 3-phosphate → PPi + H+ + CDP-1,2-dihexadecanoylglycerol | cytosol | 2.7.7.41 | DKNBGD_06435 | -
rxn09562_c0: guanylate kinase (GMP:dATP) | H+ + dATP + GMP ⇌ GDP + dADP | cytosol | - | DKNBGD_01405 or DKNBGD_01450 or DKNBGD_07360 | -
rxn01259_c0: Isomaltose 6-alpha-D-glucanohydrolase | H2O + Brachiose → 2 D-Glucose | cytosol | 3.2.1.10 | DKNBGD_12580 | -
rxn08893_c0: murein D,D-carboxypeptidase (murein5p4p) (periplasm) | H2O + two linked disacharide pentapeptide and tetrapeptide murein units (uncrosslinked, middle of chain) ⇌ D-Alanine + two linked disacharide tetrapeptide murein units (uncrosslinked, middle of chain) | cytosol | 3.4.16.4 | DKNBGD_04680 or DKNBGD_06415 or DKNBGD_07325 or DKNBGD_07430 or DKNBGD_08275 or DKNBGD_09300 or DKNBGD_12300 or DKNBGD_16735 or DKNBGD_18065 | -
rxn08890_c0: murein D,D-carboxypeptidase (murein5px4p) (periplasm) | H2O + two disacharide linked murein units, pentapeptide crosslinked tetrapeptide (A2pm->D-ala) (middle of chain) ⇌ D-Alanine + two disacharide linked murein units, tetrapeptide corsslinked tetrapeptide (A2pm->D-ala) (middle of chain) | cytosol | 3.4.16.4 | DKNBGD_04680 or DKNBGD_06415 or DKNBGD_07325 or DKNBGD_07430 or DKNBGD_08275 or DKNBGD_09300 or DKNBGD_12300 or DKNBGD_16735 or DKNBGD_18065 | -
rxn08895_c0: murein D,D-endopeptidase (murein4px4p) (periplasm) | H2O + two disacharide linked murein units, tetrapeptide corsslinked tetrapeptide (A2pm->D-ala) (middle of chain) ⇌ two linked disacharide tetrapeptide murein units (uncrosslinked, middle of chain) | cytosol | - | DKNBGD_04680 or DKNBGD_06415 or DKNBGD_07325 or DKNBGD_07430 or DKNBGD_08275 or DKNBGD_09300 or DKNBGD_12300 or DKNBGD_16735 or DKNBGD_18065 | -
rxn05735_c0: aldehyde dehydrogenase (aminoacetaldehyde, NAD) | H2O + NAD + Aminoacetaldehyde → NADH + Glycine + 2 H+ | cytosol | - | DKNBGD_16900 | -
rxn12643_c0: aminopeptidase | H2O + Ala-Leu → L-Alanine + L-Leucine | cytosol | 3.4.13.18 | DKNBGD_12770 or DKNBGD_16325 or DKNBGD_14445 or DKNBGD_13495 or DKNBGD_13495 | -
rxn05251_c0: FACOAL170(anteiso) | ATP + CoA + fa12 → PPi + AMP + fa12coa | cytosol | 6.2.1.3 | DKNBGD_10805 | -
rxn10258_c0: isohexadecanoyl-Diacylglycerol kinase | ATP + 1,2-Diisohexadecanoyl-sn-glycerol → ADP + 1,2-diisohexadecanoyl-sn-glycerol 3-phosphate | cytosol | 2.7.1.107 | DKNBGD_06640 | -
rxn10225_c0: isohexadecanoyl-phosphatidate cytidylyltransferase | CTP + 1,2-diisohexadecanoyl-sn-glycerol 3-phosphate → PPi + H+ + CDP-1,2-diisohexadecanoylglycerol | cytosol | 2.7.7.41 | DKNBGD_06435 | -
rxn08847_c0: Lysophospholipase L2 (2-acylglycerophosphoglycerol, n-C14:1) | H2O + 2-Acyl-sn-glycero-3-phosphoglycerol tetradec-7-enoyl → H+ + Glycerophosphoglycerol + tetradecenoate | cytosol | 3.1.1.5 | DKNBGD_10570 | -
rxn08299_c0: diacylglycerol kinase (n-C18:0) | ATP + 1,2-Diacyl-sn-glycerol dioctadecanoyl → ADP + 1,2-dioctadecanoyl-sn-glycerol 3-phosphate | cytosol | 2.7.1.107 | DKNBGD_06640 | -
rxn08311_c0: CDP-diacylglycerol synthetase (n-C18:0) | CTP + 1,2-dioctadecanoyl-sn-glycerol 3-phosphate → PPi + H+ + CDP-1,2-dioctadecanoylglycerol | cytosol | 2.7.7.41 | DKNBGD_06435 | -
rxn00137_c0: Adenosine 3',5'-bisphosphate 3'-phosphohydrolase | H2O + Adenosine 3-5-bisphosphate → Phosphate + AMP | cytosol | 3.1.3.7 | DKNBGD_08710 | -
rxn09989_c0: Maltodextrin glucosidase (dextrin) | 5 H2O + Dextrin → 6 D-Glucose | cytosol | - | DKNBGD_12580 | -
rxn01103_c0: 3-Phospho-D-glyceroyl phosphate phosphohydrolase | H2O + 1,3-Bisphospho-D-glycerate → Phosphate + H+ + 3-Phosphoglycerate | cytosol | 3.6.1.7 | DKNBGD_05095 | -
rxn00547_c0: ATP:D-fructose 6-phosphotransferase | ATP + D-Fructose → ADP + H+ + D-fructose-6-phosphate | cytosol | 2.7.1.1, 2.7.1.4 | DKNBGD_03615 or DKNBGD_13585 | -
rxn00559_c0: D-mannose-6-phosphate aldose-ketose-isomerase | D-mannose-6-phosphate ⇌ D-fructose-6-phosphate | cytosol | 5.3.1.8 | DKNBGD_03625 | -
rxn00558_c0: D-glucose-6-phosphate aldose-ketose-isomerase | D-glucose-6-phosphate ⇌ D-fructose-6-phosphate | cytosol | 5.3.1.9 | DKNBGD_10990 | -
rxn08025_c0: Arbutin 6-phosphate glucohydrolase | H2O + Arbutin-6P ⇌ D-glucose-6-phosphate + Quinol | cytosol | 3.2.1.86 | DKNBGD_00185 or DKNBGD_01140 or DKNBGD_01330 or DKNBGD_01390 or DKNBGD_01800 or DKNBGD_02065 or DKNBGD_02175 or DKNBGD_02715 or DKNBGD_03385 or DKNBGD_05895 or DKNBGD_11200 or DKNBGD_11735 or DKNBGD_13880 or DKNBGD_13885 or DKNBGD_13890 or DKNBGD_14955 or DKNBGD_15480 or DKNBGD_15520 or DKNBGD_16885 or DKNBGD_17060 | -
rxn09992_c0: 6-phospho-beta-glucosidase | H2O + Salicin-6P → D-glucose-6-phosphate + Saligenin | cytosol | - | DKNBGD_00185 or DKNBGD_01140 or DKNBGD_01330 or DKNBGD_01390 or DKNBGD_01800 or DKNBGD_02065 or DKNBGD_02175 or DKNBGD_02715 or DKNBGD_03385 or DKNBGD_05895 or DKNBGD_11200 or DKNBGD_11735 or DKNBGD_13880 or DKNBGD_13885 or DKNBGD_13890 or DKNBGD_14955 or DKNBGD_15480 or DKNBGD_15520 or DKNBGD_16885 or DKNBGD_17060 | -
rxn10253_c0: isoheptadecanoyl-Diacylglycerol kinase | ATP + 1,2-Diisoheptadecanoyl-sn-glycerol ⇌ ADP + 1,2-diisoheptadecanoyl-sn-glycerol 3-phosphate | cytosol | 2.7.1.107 | DKNBGD_06640 | -
rxn10220_c0: isoheptadecanoyl-phosphatidate cytidylyltransferase | CTP + 1,2-diisoheptadecanoyl-sn-glycerol 3-phosphate → PPi + H+ + CDP-1,2-diisoheptadecanoylglycerol | cytosol | 2.7.7.41 | DKNBGD_06435 | -
rxn10313_c0: isopentadecanoyl-lipoteichoic acid synthesis (n=24), linked, N-acetylglucosamine substituted | 24 UDP-N-acetylglucosamine + Isopentadecanoyllipoteichoic acid (n=24), linked, unsubstituted ⇌ 24 UDP + Isopentadecanoyllipoteichoic acid (n=24), linked, N-acetyl-D-glucosamine | cytosol | 2.7.8.- | DKNBGD_02890 | -
rxn10257_c0: anteisopentadecanoyl-Diacylglycerol kinase | ATP + 1,2-Dianteisopentadecanoyl-sn-glycerol ⇌ ADP + 1,2-dianteisopentadecanoyl-sn-glycerol 3-phosphate | cytosol | 2.7.1.107 | DKNBGD_06640 | -
rxn10224_c0: anteisopentadecanoyl-phosphatidate cytidylyltransferase | CTP + 1,2-dianteisopentadecanoyl-sn-glycerol 3-phosphate → PPi + H+ + CDP-1,2-dianteisopentadecanoylglycerol | cytosol | 2.7.7.41 | DKNBGD_06435 | -
rxn05294_c0: DNA synthesis | 0.516638 dATP + 0.516638 dCTP + 0.516638 dGTP + 0.516638 TTP → DNA + 2.06655 PPi | cytosol | - | DKNBGD_08335 and DKNBGD_08720 and DKNBGD_10295 and DKNBGD_09735 and DKNBGD_00010 and DKNBGD_07210 and DKNBGD_08650 and DKNBGD_06390 and DKNBGD_00070 and (DKNBGD_06665 or DKNBGD_07730 or DKNBGD_14730) and (DKNBGD_07665 or DKNBGD_09910 or DKNBGD_17840) and DKNBGD_08330 and DKNBGD_06665 and DKNBGD_08690 and (DKNBGD_00030 or DKNBGD_10640) and DKNBGD_00005 and DKNBGD_17315 and DKNBGD_00025 and (DKNBGD_03940 or DKNBGD_06315) | -
rxn08840_c0: Lysophospholipase L2 (2-acylglycerophosphoethanolamine, n-C14:1) | H2O + 2-Acyl-sn-glycero-3-phosphoethanolamine tetradec-7-enoyl → H+ + Glycerophosphoethanolamine + tetradecenoate | cytosol | 3.1.1.5 | DKNBGD_10570 | -
rxn03932_c0: ATP:5-dehydro-2-deoxy-D-gluconate 6-phosphotransferase | ATP + DKH → ADP + H+ + DKHP | cytosol | - | DKNBGD_11385 | -
rxn05247_c0: FACOAL140(ISO) | ATP + CoA + fa1 → PPi + AMP + fa1coa | cytosol | 6.2.1.3 | DKNBGD_10805 | -
rxn08655_c0: Glycolate oxidase | Glycolate + Ubiquinone-8 → Glyoxalate + Ubiquinol-8 | cytosol | - | DKNBGD_13725 | -
rxn05734_c0: aldehyde dehydrogenase (glyoxylate, NAD) | H2O + NAD + Glyoxalate ⇌ NADH + 2 H+ + Oxalate | cytosol | - | DKNBGD_16900 | -
rxn23589_c0: RXN-13329 | NH3 + Glyoxalate → H2O + Iminoglycine | cytosol | - | - | -
rxn03892_c0: PPTT | Isopentenyldiphosphate + pendp → PPi + H+ + all-trans-Hexaprenyl diphosphate | cytosol | 2.5.1.-, 2.5.1.33 | DKNBGD_11150 | -
rxn03891_c0: trans-hexaprenyltranstransferase | Isopentenyldiphosphate + all-trans-Hexaprenyl diphosphate → PPi + H+ + all-trans-Heptaprenyl diphosphate | cytosol | 2.5.1.-, 2.5.1.30 | DKNBGD_11150 | -
rxn05252_c0: FACOAL170(ISO) | ATP + CoA + fa11 → PPi + AMP + fa11coa | cytosol | 6.2.1.3 | DKNBGD_10805 | -
rxn08808_c0: Lysophospholipase L1 (2-acylglycerophosphoethanolamine, n-C18:0) (periplasm) | H2O + H+ + L-2-Lysophosphatidylethanolamine → Glycerophosphoethanolamine + ocdca | cytosol | 3.1.1.5 | DKNBGD_10570 | -
rxn10309_c0: stearoyl-lipoteichoic acid synthesis (n=24), linked, N-acetylglucosamine substituted | 24 UDP-N-acetylglucosamine + Stearoyllipoteichoic acid (n=24), linked, unsubstituted ⇌ 24 UDP + Stearoyllipoteichoic acid (n=24), linked, N-acetyl-D-glucosamine | cytosol | 2.7.8.- | DKNBGD_02890 | -
rxn05249_c0: FACOAL150(ISO) | ATP + CoA + fa3 → PPi + AMP + fa3coa | cytosol | 6.2.1.3 | DKNBGD_10805 | -
rxn01241_c0: Dihydrolipoamide:NAD+ oxidoreductase | NAD + Dihydrolipoamide ⇌ NADH + H+ + Lipoamide | cytosol | 1.8.1.4 | DKNBGD_08935 or DKNBGD_05045 | -
rxn10315_c0: isohexadecanoyl-lipoteichoic acid synthesis (n=24), linked, N-acetylglucosamine substituted | 24 UDP-N-acetylglucosamine + Isohexadecanoyllipoteichoic acid (n=24), linked, unsubstituted ⇌ 24 UDP + Isohexadecanoyllipoteichoic acid (n=24), linked, N-acetyl-D-glucosamine | cytosol | 2.7.8.- | DKNBGD_02890 | -
rxn08819_c0: Lysophospholipase L2 (2-acylglycerophosphotidate, n-C14:1) | H2O + 2-tetradec-7-enoyl-sn-glycerol 3-phosphate → 2 H+ + Glycerol-3-phosphate + tetradecenoate | cytosol | 3.1.1.5 | DKNBGD_10570 | -
rxn08898_c0: murein D,D-endopeptidase (murein4px4px4p) (periplasm) | H2O + three disacharide linked murein units (tetrapeptide crosslinked tetrapeptide (A2pm->D-ala) & tetrapeptide corsslinked tetrapeptide (A2pm->D-ala)) (middle of chain) ⇌ three disacharide linked murein units (tetrapeptide crosslinked tetrapeptide (A2pm->D-ala), one uncrosslinked tetrapaptide) (middle of chain) | cytosol | - | DKNBGD_04680 or DKNBGD_06415 or DKNBGD_07325 or DKNBGD_07430 or DKNBGD_08275 or DKNBGD_09300 or DKNBGD_12300 or DKNBGD_16735 or DKNBGD_18065 | -
rxn08294_c0: diacylglycerol kinase (n-C12:0) | ATP + 1,2-Diacyl-sn-glycerol didodecanoyl → ADP + 1,2-didodecanoyl-sn-glycerol 3-phosphate | cytosol | 2.7.1.107 | DKNBGD_06640 | -
rxn08306_c0: CDP-diacylglycerol synthetase (n-C12:0) | CTP + 1,2-didodecanoyl-sn-glycerol 3-phosphate → PPi + H+ + CDP-1,2-didodecanoylglycerol | cytosol | 2.7.7.41 | DKNBGD_06435 | -
rxn08667_c0: Gp4G hydrolase | H2O + GppppG ⇌ 2 GDP | cytosol | - | DKNBGD_01275 | -
rxn00608_c0: 6-phospho-beta-D-glucosyl-(1->4)-D-glucose 6-phosphoglucohydrolase | H2O + cellobiose 6-phoshate → D-Glucose + D-glucose-6-phosphate | cytosol | 3.2.1.86 | DKNBGD_00185 or DKNBGD_01140 or DKNBGD_01330 or DKNBGD_01390 or DKNBGD_01800 or DKNBGD_02065 or DKNBGD_02175 or DKNBGD_02715 or DKNBGD_03385 or DKNBGD_05895 or DKNBGD_11200 or DKNBGD_11735 or DKNBGD_13880 or DKNBGD_13885 or DKNBGD_13890 or DKNBGD_14955 or DKNBGD_15480 or DKNBGD_15520 or DKNBGD_16885 or DKNBGD_17060 | -
rxn10199_c0: Peptidoglycan subunit synthesis | Undecaprenyl-diphospho-N-acetylmuramoyl--N-acetylglucosamine-L-ala-D-glu-meso-2-6-diaminopimeloyl-D-ala-D-ala + Peptidoglycan polymer (n-1 subunits) ⇌ Bactoprenyl diphosphate + Peptidoglycan polymer (n subunits) | cytosol | - | DKNBGD_01885 or DKNBGD_06155 or DKNBGD_10660 or DKNBGD_15565 | -
rxn05295_c0: mRNA synthesis | 0.400316 CTP + 0.645033 GTP + 0.432248 UTP + 0.524271 ATP → mRNA + 2.00187 PPi | cytosol | - | DKNBGD_16305 and DKNBGD_09720 and DKNBGD_08100 and DKNBGD_06670 and DKNBGD_18050 and (DKNBGD_01050 or DKNBGD_01055) | -
rxn10308_c0: myristoyl-lipoteichoic acid synthesis (n=24), linked, N-acetylglucosamine substituted | 24 UDP-N-acetylglucosamine + Myristoyllipoteichoic acid (n=24), linked, unsubstituted ⇌ 24 UDP + Myristoyllipoteichoic acid (n=24), linked, N-acetyl-D-glucosamine | cytosol | 2.7.8.- | DKNBGD_02890 | -
rxn00950_c0: Cystathionine L-homocysteine-lyase (deaminating) | H2O + Cystathionine → NH3 + Pyruvate + Homocysteine | cytosol | 4.4.1.8 | DKNBGD_14305 or DKNBGD_15180 | -
rxn10255_c0: isotetradecanoyl-Diacylglycerol kinase | ATP + 1,2-Diisotetradecanoyl-sn-glycerol ⇌ ADP + 1,2-diisotetradecanoyl-sn-glycerol 3-phosphate | cytosol | 2.7.1.107 | DKNBGD_06640 | -
rxn10222_c0: isotetradecanoyl-phosphatidate cytidylyltransferase | CTP + 1,2-diisotetradecanoyl-sn-glycerol 3-phosphate → PPi + H+ + CDP-1,2-diisotetradecanoylglycerol | cytosol | 2.7.7.41 | DKNBGD_06435 | -
rxn10312_c0: isotetradecanoyl-lipoteichoic acid synthesis (n=24), linked, N-acetylglucosamine substituted | 24 UDP-N-acetylglucosamine + Isotetradecanoyllipoteichoic acid (n=24), linked, unsubstituted ⇌ 24 UDP + Isotetradecanoyllipoteichoic acid (n=24), linked, N-acetyl-D-glucosamine | cytosol | 2.7.8.- | DKNBGD_02890 | -
rxn08295_c0: diacylglycerol kinase (n-C14:0) | ATP + 1,2-Diacyl-sn-glycerol ditetradecanoyl → ADP + 1,2-ditetradecanoyl-sn-glycerol 3-phosphate | cytosol | 2.7.1.107 | DKNBGD_06640 | -
rxn08307_c0: CDP-diacylglycerol synthetase (n-C14:0) | CTP + 1,2-ditetradecanoyl-sn-glycerol 3-phosphate → PPi + H+ + CDP-1,2-ditetradecanoylglycerol | cytosol | 2.7.7.41 | DKNBGD_06435 | -
rxn08122_c0: aldose reductase (acetol) | NADH + H+ + Acetol ⇌ NAD + (R)-1,2-Propanediol | cytosol | - | DKNBGD_11340 | -
rxn08298_c0: diacylglycerol kinase (n-C16:1) | ATP + 1,2-Diacyl-sn-glycerol dihexadec-9-enoyl → ADP + 1,2-dihexadec-9-enoyl-sn-glycerol 3-phosphate | cytosol | 2.7.1.107 | DKNBGD_06640 | -
rxn08310_c0: CDP-diacylglycerol synthetase (n-C16:1) | CTP + 1,2-dihexadec-9-enoyl-sn-glycerol 3-phosphate → PPi + H+ + CDP-1,2-dihexadec-9-enoylglycerol | cytosol | 2.7.7.41 | DKNBGD_06435 | -
rxn42230_c0: [c0] | 2 ATP + Reduced-Flavoproteins + 2 Cbi(II) ⇌ 3 H+ + 2 Triphosphate + 2 Adenosyl cobinamide + Oxidized-Flavoproteins | cytosol | 2.5.1.17 | DKNBGD_03515 | -
rxn10052_c0: adenylate kinase (Inorganic triphosphate) | AMP + Triphosphate ⇌ ADP + PPi | cytosol | - | DKNBGD_16330 | -
rxn05759_c0: hydrogen:ferredoxin oxidoreductase | 2 H+ + 2 Reducedferredoxin ⇌ 2 Oxidizedferredoxin + H2 | cytosol | 1.12.7.2, 1.12.99.- | DKNBGD_09155 | -
rxn14061_c0: trans,trans,cis-geranylgeranyl-diphosphate:isopentenyl-diphosphategeranylgeranylcistransferase | Isopentenyldiphosphate + trans,trans,cis-Geranylgeranyl diphosphate → PPi + H+ + ditrans,dicis-Pentaprenyl diphosphate | cytosol | 2.5.1.-, 2.5.1.31 | DKNBGD_06430 | -
rxn14333_c0: ditrans,dicis-pentaprenyl-diphosphate:isopentenyl-diphosphatepentaprenylcistransferase | Isopentenyldiphosphate + ditrans,dicis-Pentaprenyl diphosphate → PPi + H+ + ditrans,tricis-Hexaprenyl diphosphate | cytosol | 2.5.1.-, 2.5.1.31 | DKNBGD_06430 | -
rxn14334_c0: ditrans,tricis-hexaprenyl-diphosphate:isopentenyl-diphosphatehexaprenylcistransferase | Isopentenyldiphosphate + ditrans,tricis-Hexaprenyl diphosphate → PPi + H+ + ditrans,tetracis-Heptaprenyl diphosphate | cytosol | 2.5.1.-, 2.5.1.31 | DKNBGD_06430 | -
rxn14040_c0: ditrans,tetracis-heptaprenyl-diphosphate:isopentenyl-diphosphateheptaprenylcistransferase | Isopentenyldiphosphate + ditrans,tetracis-Heptaprenyl diphosphate → PPi + H+ + ditrans,pentacis-Octaprenyl diphosphate | cytosol | 2.5.1.-, 2.5.1.31 | DKNBGD_06430 | -
rxn14011_c0: ditrans,pentacis-octaprenyl-diphosphate:isopentenyl-diphosphateoctaprenylcistransferase | Isopentenyldiphosphate + ditrans,pentacis-Octaprenyl diphosphate → PPi + H+ + ditrans,hexacis-Nonaprenyl diphosphate | cytosol | 2.5.1.-, 2.5.1.31 | DKNBGD_06430 | -
rxn13957_c0: ditrans,hexacis-nonaprenyl-diphosphate:isopentenyl-diphosphatenonaprenylcistransferase | Isopentenyldiphosphate + ditrans,hexacis-Nonaprenyl diphosphate → PPi + H+ + all trans Decaprenyl diphosphate | cytosol | 2.5.1.-, 2.5.1.31 | DKNBGD_06430 | -
rxn05030_c0: di-trans,poly-cis-decaprenyl-diphosphate:isopentenyl-diphosphate undecaprenylcistransferase | Isopentenyldiphosphate + all trans Decaprenyl diphosphate → PPi + H+ + Bactoprenyl diphosphate | cytosol | 2.5.1.-, 2.5.1.31 | DKNBGD_06430 | -
rxn04132_c0: rxn04132 | H2O + 5-Hydroxyisourate → CO2 + H+ + (R)-Allantoin | cytosol | - | - | -
rxn00064_c0: ATP aminohydrolase | H2O + ATP + H+ → NH3 + ITP | cytosol | 3.5.4.18 | - | -
rxn04133_c0: rxn04133 | H2O + 5-Hydroxyisourate → CO2 + H+ + Allantoin | cytosol | - | - | -
rxn08502_e0: enterobactin Fe(III) binding (spontaneous) | Enterobactin + fe3 ⇌ Fe-enterochlin | extracellular | - | - | -
rxn05293_c0: 2C-methyl-D-erythritol 2,4 cyclodiphosphate dehydratase | NADH + H+ + 2-C-methyl-D-erythritol2-4-cyclodiphosphate → H2O + NAD + 1-Hydroxy-2-methyl-2-butenyl 4-diphosphate | cytosol | - | - | -
rxn13022_c0: 3-isopropylmalate dehydrogenase | NAD + 2-Isopropylmalate → NADH + CO2 + 4MOP | cytosol | - | - | -
rxn10598_c0: sulfoethylcysteine synthase | NADH + H+ + 2-(sulfomethyl)thiazolidine-4-carboxylic acid → NAD + sulfoethylcysteine | cytosol | - | - | -
rxn10499_c0: 7,8-didemethyl-8-hydroxy-5-deazariboflavin synthetase | H2O + 2 NADP + p-hydroxyphenylpyruvate + 4--1-D-Ribitylamino-5-aminouracil → 7,8-didemethyl-8-hydroxy-5-deazariboflavin + 2 NADPH + NH3 + 2 H+ + Oxalate | cytosol | - | - | -
rxn10053_c0: phosphoribosylaminoimidazole carboxylase (ATP-dependent) | H2O + ATP + CO2 + AIR → ADP + Phosphate + 2 H+ + 5'-Phosphoribosyl-4-carboxy-5-aminoimidazole | cytosol | - | - | -
rxn10436_c0: alpha-ketosubmerate:CoA ligase | Pimeloyl-CoA + Glycerate → 2-oxooctanedioic acid + H2O + Acetyl-CoA | cytosol | - | - | -
rxn01133_c0: Acetyl-CoA:maltose O-acetyltransferase | Acetyl-CoA + Maltose → CoA + Acetyl-maltose | cytosol | 2.3.1.79 | DKNBGD_07895 or DKNBGD_16110 | -
rxn10437_c0: alpha-ketosubmerate decarboxylase | H+ + 2-oxooctanedioic acid → CO2 + 7-oxoheptanoic acid | cytosol | - | - | -
rxn10420_c0: 2-phospho-L-lactate synthase | GTP + L-Lactate → GDP + H+ + 2-phospho-L-lactate | cytosol | - | - | -
rxn10567_c0: LPPG synthetase | 2-phospho-L-lactate + GTP → lactyl-(2)-diphospho-(5')-guanosine + PPi | cytosol | - | - | -
rxn00023_c0: Thiosulfate:ferricytochrome-c oxidoreductase | 2 H+ + 2 Cytochrome c2+ + Tetrathionate → 2 Cytochrome c3+ + 2 H2S2O3 | cytosol | 1.8.2.2 | - | -
rxn03194_c0: (S)-2-Aceto-2-hydroxybutanoate pyruvate-lyase (carboxylating) | 2-Oxobutyrate + 2-Hydroxyethyl-ThPP → TPP + 2-Aceto-2-hydroxybutanoate | cytosol | 2.2.1.6 | - | -
rxn08336_c0: dihydroorotic acid (menaquinone-8) | S-Dihydroorotate + Menaquinone 8 → Orotate + Menaquinol 8 | cytosol | 1.3.3.1 | DKNBGD_10725 | -
rxn08527_c0: fumarate reductase | Fumarate + Menaquinol 8 ⇌ Succinate + Menaquinone 8 | cytosol | 1.3.99.1 | DKNBGD_00165 or DKNBGD_00820 or DKNBGD_02180 or DKNBGD_03570 or DKNBGD_06470 or DKNBGD_13760 or DKNBGD_16535 or DKNBGD_17255 | -
rxn08528_c0: fumarate reductase | Fumarate + 2-Demethylmenaquinol 8 ⇌ Succinate + 2-Demethylmenaquinone 8 | cytosol | 1.3.99.1 | DKNBGD_00165 or DKNBGD_00820 or DKNBGD_02180 or DKNBGD_03570 or DKNBGD_06470 or DKNBGD_13760 or DKNBGD_16535 or DKNBGD_17255 | -
rxn08657_c0: Glycolate oxidase | Glycolate + 2-Demethylmenaquinone 8 → Glyoxalate + 2-Demethylmenaquinol 8 | cytosol | - | DKNBGD_13725 | -
rxn08793_c0: L-Lactate dehydrogenase (menaquinone) | L-Lactate + Menaquinone 8 → Pyruvate + Menaquinol 8 | cytosol | 1.1.2.3 | DKNBGD_14030 or DKNBGD_14080 or DKNBGD_14030 | -
rxn08656_c0: Glycolate oxidase | Glycolate + Menaquinone 8 → Glyoxalate + Menaquinol 8 | cytosol | - | DKNBGD_13725 | -